Glyoxylate Metabolism in an organism or community that the file does not name
Subsystem of iSBO_1134 (pascalaldo/bigg_models_data), a genome-scale metabolic model of an organism or community that the file does not name. It holds 4 reactions and 4 genes.

reaction | equation | compartment | EC | gene rule | PMID
glyoxalate carboligase | H+ + 2 Glyoxylate => CO2 + 2-Hydroxy-3-oxopropanoate | cytosol | 4.1.1.47 | SBO_0411 | -
Glycolate dehydrogenase (NAD) | H+ + Glyoxylate + Nicotinamide adenine dinucleotide - reduced => Glycolate + Nicotinamide adenine dinucleotide | cytosol | 1.1.1.26, 1.1.1.29, 1.1.1.79 | SBO_3555 or SBO_2035 | -
Glycolate dehydrogenase (NADP) | H+ + Nicotinamide adenine dinucleotide phosphate - reduced + Glyoxylate => Glycolate + Nicotinamide adenine dinucleotide phosphate | cytosol | 1.1.1.79 | SBO_2035 or SBO_3555 | -
glycerate kinase | ATP + (R)-Glycerate => H+ + 3-Phospho-D-glycerate + ADP | cytosol | 2.7.1.31 | SBO_2989 | -